Alternate Carbon Metabolism in Aeromonas salmonicida subsp. salmonicida A449
Subsystem of KBase model GCF_000196395.1, a genome-scale metabolic model of Aeromonas salmonicida subsp. salmonicida A449. It holds 4 reactions and 5 genes.
The model file names no subsystems; reactions are grouped by the subsystem or pathway that their identifiers have in BiGG, VMH, KEGG or MetaCyc, so a group may be only a fragment of its pathway.

1. Lactose galactohydrolase, EC 3.2.1.108, 3.2.1.23
   H2O + LACT ⇌ D-Glucose + Galactose  (cytosol)
   Genes: ASA_RS11880

2. Amylomaltase (maltohexaose), EC 2.4.1.25
   Maltose + Maltohexaose ⇌ D-Glucose + Maltoheptaose  (cytosol)
   Genes: ASA_RS03910 and ASA_RS23255

3. Acetyl-CoA:maltose O-acetyltransferase, EC 2.3.1.79
   Acetyl-CoA + Maltose → CoA + Acetyl-maltose  (cytosol)
   Genes: ASA_RS03065

4. D-Mannitol-1-phosphate:NAD+ 5-oxidoreductase, EC 1.1.1.17
   NAD + D-mannitol-1-phosphate ⇌ NADH + H+ + D-fructose-6-phosphate  (cytosol)
   Genes: ASA_RS18630